SRR9206512.asm1 (Gibbons-Lab/2021_microbiome_course_data): Fatty acid synthesis
Organism: an organism or community that the file does not name
4 reactions and 8 genes.
The model file names no subsystems; reactions are grouped by the subsystem or pathway that their identifiers have in BiGG, VMH, KEGG or MetaCyc, so a group may be only a fragment of its pathway.

1. Fatty acid biosynthesis (n-C14:1)
   Dodecanoyl-ACP (n-C12:0ACP) + 2 H+ + Malonyl-[acyl-carrier protein] + NADPH → Acyl carrier protein + CO2 + H2O + NADP+ + Cis-tetradec-7-enoyl-[acyl-carrier protein] (n-C14:1)  (cytosol)
   Genes: (k141_130_17 and k141_138_100 and k141_21_10 and k141_220_67 and k141_92_282) or (k141_138_100 and k141_21_10 and k141_220_67 and k141_31_52 and k141_92_282)

2. B-ketoacyl synthetase (octadecanoate), EC 2.3.1.41
   Acetyl-CoA + 23 H+ + 8 Malonyl CoA + 16 NADPH → 8 CO2 + 9 CoA + 7 H2O + 16 NADP+ + Octadecanoate (n-C18:0)  (cytosol)
   Genes: (k141_130_17 and k141_138_100 and k141_220_67 and k141_56_107) or (k141_12_3 and k141_130_17 and k141_138_100 and k141_21_10 and k141_220_67)

3. B-ketoacyl synthetase (n-C18:1)
   Acetyl-CoA + 22 H+ + 8 Malonyl CoA + 15 NADPH → 8 CO2 + 9 CoA + 7 H2O + 15 NADP+ + Octadecenoate (n-C18:1)  (cytosol)
   Genes: (k141_130_17 and k141_138_100 and k141_220_67 and k141_56_107) or (k141_12_3 and k141_130_17 and k141_138_100 and k141_21_10 and k141_220_67)

4. B-ketoacyl synthetase (n-C16:1)
   Acetyl-CoA + 19 H+ + 7 Malonyl CoA + 13 NADPH → 7 CO2 + 8 CoA + 6 H2O + Hexadecenoate (n-C16:1) + 13 NADP+  (cytosol)
   Genes: (k141_130_17 and k141_138_100 and k141_220_67 and k141_56_107) or (k141_12_3 and k141_130_17 and k141_138_100 and k141_21_10 and k141_220_67)

Genes: k141_130_17, k141_138_100, k141_21_10, k141_220_67, k141_92_282, k141_31_52, k141_56_107, k141_12_3